Biotin metabolism in Nitrospira defluvii
Subsystem of KBase model GCF_000196815.1, a genome-scale metabolic model of Nitrospira defluvii. It holds 3 reactions and 3 genes.
The model file names no subsystems; reactions are grouped by the subsystem or pathway that their identifiers have in BiGG, VMH, KEGG or MetaCyc, so a group may be only a fragment of its pathway.

1. 6-Carboxyhexanoyl-CoA:L-alanine C-carboxyhexanoyltransferase (decarboxylating) (rxn02297_c0), EC 2.3.1.47
   L-Alanine + H+ + Pimeloyl-CoA => CoA + CO2 + 8-Amino-7-oxononanoate  (cytosol)
   Genes: NIDE_RS15775
   KEGG R03210

2. S-Adenosyl-L-methionine:8-amino-7-oxononanoate aminotransferase (rxn02312_c0), EC 2.6.1.62
   S-Adenosyl-L-methionine + 8-Amino-7-oxononanoate <=> 7-8-Diaminononanoate + S-Adenosyl-4-methylthio-2-oxobutanoate  (cytosol)
   Genes: NIDE_RS11700
   KEGG R03231

3. 7,8-Diaminononanoate:carbon-dioxide cyclo-ligase (rxn02277_c0), EC 6.3.3.3
   ATP + CO2 + 7-8-Diaminononanoate => ADP + Phosphate + 3 H+ + Dethiobiotin  (cytosol)
   Genes: NIDE_RS11330
   KEGG R03182